A KEGG organism pathway
Organism: Methanobrevibacter sp. TLL-48-HuF1 (Prokaryotes > Archaea > Methanobacteriota > Methanobrevibacter)
The steps and any description are KEGG's general ones. This genome's genes are matched to them by orthology.

## Reaction sequence 1
1) L-Serine => O-Acetyl-L-serine. L-Serine + Acetyl-CoA <=> O-Acetyl-L-serine + CoA (R00586, EC 2.3.1.30). Catalysed by serine O-acetyltransferase: cysE (K4897_01845).
2) O-Acetyl-L-serine + Hydrogen sulfide => L-Cysteine. O-Acetyl-L-serine + Hydrogen sulfide <=> L-Cysteine + Acetate (R00897, EC 2.5.1.47). Catalysed by cysteine synthase: cysK (K4897_01850).

## Further reactions
- L-Homoserine => O-Succinyl-L-homoserine. Succinyl-CoA + L-Homoserine <=> CoA + O-Succinyl-L-homoserine (R01777, EC 2.3.1.46). Catalysed by homoserine O-acetyltransferase/O-succinyltransferase: K4897_01325, K4897_02990.

## Other genes on the map
- K4897_08195: ABC transporter substrate-binding protein [K15553]
- K4897_01950: ABC transporter permease [K15554]
- K4897_01945: ABC transporter ATP-binding protein [K15555; EC 7.6.2.14]

Name of this pathway: Sulfur metabolism - Methanobrevibacter sp. TLL-48-HuF1
KEGG pathway metv00920
Class: Metabolism > Energy metabolism

Sulfur is an essential element for life and the metabolism of organic sulfur compounds plays an important role in the global sulfur cycle. Sulfur occurs in various oxidation states ranging from +6 in sulfate to -2 in sulfide (H2S). Sulfate reduction can occur in both an energy consuming assimilatory pathway and an energy producing dissimilatory pathway. The assimilatory pathway, which is found in a wide range of organisms, produces reduced sulfur compounds for the biosynthesis of S-containing amino acids and does not lead to direct excretion of sulfide. In the dissimilatory pathway, which is restricted to obligatory anaerobic bacterial and archaeal lineages, sulfate (or sulfur) is the terminal electron acceptor of the respiratory chain producing large quantities of inorganic sulfide. Both pathways start from the activation of sulfate by reaction with ATP to form adenylyl sulfate (APS). In the assimilatory pathway APS is converted to 3'-phosphoadenylyl sulfate (PAPS) and then reduced to sulfite, and sulfite is further reduced to sulfide by the assimilatory sulfite reductase. In the dissimilatory pathway APS is directly reduced to sulfite, and sulfite is further reduced to sulfide by the dissimilatory sulfite reductase. The capacity for oxidation of sulfur is quite widespread among bacteria and archaea, comprising phototrophs and chemolithoautotrophs. The SOX (sulfur-oxidation) system is a well-known sulfur oxidation pathway and is found in both photosynthetic and non-photosynthetic sulfur-oxidizing bacteria. Green sulfur bacteria and purple sulfur bacteria carry out anoxygenic photosynthesis with reduced sulfur compounds such as sulfide and elemental sulfur, as well as thiosulfate (in some species with the SOX system), as the electron donor for photoautotrophic growth. In some chemolithoautotrophic sulfur oxidizers (such as Thiobacillus denitrificans), it has been suggested that dissimilatory sulfur reduction enzymes operate in the reverse direction, forming a sulfur oxidation pathway from sulfite to APS and then to sulfate.

## Modules complete in this genome
- Cysteine biosynthesis, serine => cysteine (M00021)
